One subsystem of SRR9275142.asm1 (Gibbons-Lab/2021_microbiome_course_data), a genome-scale metabolic model of an organism or community that the file does not name: 6 reactions and 2 genes.
The model file names no subsystems; reactions are grouped by the subsystem or pathway that their identifiers have in BiGG, VMH, KEGG or MetaCyc, so a group may be only a fragment of its pathway.

- ATP [cytosol] + Fe(III)dicitrate [periplasm] + H2O [cytosol] -> ADP [cytosol] + Fe(III)dicitrate [cytosol] + H+ [cytosol] + Phosphate [cytosol]. Iron transport from ferric dicitrate via ABC system  periplasm, encoded by k141_23_42.
- 2 Citrate + Iron (Fe3+) <-> Fe(III)dicitrate in the cytosol. Ferric dicitrate chelation, spontaneous (no gene).
- Ferrypyoverdine P putida KT2440 specific [extracellular space] + H+ [periplasm] -> Ferrypyoverdine P putida KT2440 specific [periplasm] + H+ [cytosol]. Ferrypioverdine  Pputida specific  Ton dependent transport, no gene assigned.
- 2 Ferrypyoverdine P putida KT2440 specific + Reduced pyrroloquinoline-quinone <-> 2 Fe2+ + 2 H+ + Pyrroloquinoline-quinone + 2 Pyoverdine P putida specific in the periplasm. Ferrypyoverdine  dissociation reduction  Pputida specific, no gene assigned.
- ATP [cytosol] + H2O [cytosol] + Pyoverdine P putida specific [periplasm] -> ADP [cytosol] + H+ [cytosol] + Phosphate [cytosol] + Pyoverdine P putida specific [extracellular space]. Pyoverdine export system, encoded by k141_21_37.
- Iron (Fe3+) + Pyoverdine P putida specific <-> Ferrypyoverdine P putida KT2440 specific in the extracellular space. Ferripyoverdine complex formation  P putida KT2440 specific, spontaneous (no gene).

Genes: k141_23_42, k141_21_37

Subsystem: Iron uptake and metabolism